A KEGG organism pathway
Organism: Corynebacterium diphtheriae HC01 (Prokaryotes > Bacteria > Actinomycetota > Corynebacterium)
The steps and any description are KEGG's general ones. This genome's genes are matched to them by orthology.

Reaction sequence 1
Step 1: Acetyl-[acyl-carrier protein] + Malonyl-[acyl-carrier protein] => Acetoacetyl-[acp]. Acetyl-[acyl-carrier protein] + Malonyl-[acyl-carrier protein] <=> Acetoacetyl-[acp] + CO2 + Acyl-carrier protein (R04355, EC 2.3.1.-). Catalysed by fatty acid synthase, bacteria type: fas (CDHC01_1755).
Step 2: Acetoacetyl-[acp] <=> (3R)-3-Hydroxybutanoyl-[acyl-carrier protein]. (3R)-3-Hydroxybutanoyl-[acyl-carrier protein] + NADP+ <=> Acetoacetyl-[acp] + NADPH + H+ (R04533, EC 2.3.1.-). Catalysed by fatty acid synthase, bacteria type: fas.
Step 3: (3R)-3-Hydroxybutanoyl-[acyl-carrier protein] <=> But-2-enoyl-[acyl-carrier protein]. (3R)-3-Hydroxybutanoyl-[acyl-carrier protein] <=> But-2-enoyl-[acyl-carrier protein] + H2O (R04428, EC 2.3.1.-). Catalysed by fatty acid synthase, bacteria type: fas.
Step 4: But-2-enoyl-[acyl-carrier protein] <=> Butyryl-[acp]. Butyryl-[acp] + NAD+ <=> But-2-enoyl-[acyl-carrier protein] + NADH + H+ (R04429, EC 2.3.1.-). Catalysed by fatty acid synthase, bacteria type: fas.
Step 5: Butyryl-[acp] + Malonyl-[acyl-carrier protein] => 3-Oxohexanoyl-[acp]. Butyryl-[acp] + Malonyl-[acyl-carrier protein] <=> 3-Oxohexanoyl-[acp] + CO2 + Acyl-carrier protein (R04952, EC 2.3.1.-). Catalysed by fatty acid synthase, bacteria type: fas.
Step 6: 3-Oxohexanoyl-[acp] <=> (3R)-3-Hydroxyhexanoyl-[acyl-carrier protein]. (3R)-3-Hydroxyhexanoyl-[acyl-carrier protein] + NADP+ <=> 3-Oxohexanoyl-[acp] + NADPH + H+ (R04953, EC 2.3.1.-). Catalysed by fatty acid synthase, bacteria type: fas.
Step 7: (3R)-3-Hydroxyhexanoyl-[acyl-carrier protein] <=> trans-Hex-2-enoyl-[acp]. (3R)-3-Hydroxyhexanoyl-[acyl-carrier protein] <=> trans-Hex-2-enoyl-[acp] + H2O (R04954, EC 2.3.1.-). Catalysed by fatty acid synthase, bacteria type: fas.
Step 8: trans-Hex-2-enoyl-[acp] <=> Hexanoyl-[acp]. Hexanoyl-[acp] + NAD+ <=> trans-Hex-2-enoyl-[acp] + NADH + H+ (R04955, EC 2.3.1.-). Catalysed by fatty acid synthase, bacteria type: fas.
Step 9: Hexanoyl-[acp] + Malonyl-[acyl-carrier protein] => 3-Oxooctanoyl-[acp]. Hexanoyl-[acp] + Malonyl-[acyl-carrier protein] <=> 3-Oxooctanoyl-[acp] + CO2 + Acyl-carrier protein (R04957, EC 2.3.1.-). Catalysed by fatty acid synthase, bacteria type: fas.
Step 10: 3-Oxooctanoyl-[acp] <=> (3R)-3-Hydroxyoctanoyl-[acyl-carrier protein]. (3R)-3-Hydroxyoctanoyl-[acyl-carrier protein] + NADP+ <=> 3-Oxooctanoyl-[acp] + NADPH + H+ (R04536, EC 2.3.1.-). Catalysed by fatty acid synthase, bacteria type: fas.
Step 11: (3R)-3-Hydroxyoctanoyl-[acyl-carrier protein] <=> trans-Oct-2-enoyl-[acp]. (3R)-3-Hydroxyoctanoyl-[acyl-carrier protein] <=> trans-Oct-2-enoyl-[acp] + H2O (R04537, EC 2.3.1.-). Catalysed by fatty acid synthase, bacteria type: fas.
Step 12: trans-Oct-2-enoyl-[acp] <=> Octanoyl-[acp]. Octanoyl-[acp] + NAD+ <=> trans-Oct-2-enoyl-[acp] + NADH + H+ (R04958, EC 2.3.1.-). Catalysed by fatty acid synthase, bacteria type: fas.
Step 13: Octanoyl-[acp] + Malonyl-[acyl-carrier protein] => 3-Oxodecanoyl-[acp]. Octanoyl-[acp] + Malonyl-[acyl-carrier protein] <=> 3-Oxodecanoyl-[acp] + CO2 + Acyl-carrier protein (R04960, EC 2.3.1.-). Catalysed by fatty acid synthase, bacteria type: fas.
Step 14: 3-Oxodecanoyl-[acp] <=> (3R)-3-Hydroxydecanoyl-[acyl-carrier protein]. (3R)-3-Hydroxydecanoyl-[acyl-carrier protein] + NADP+ <=> 3-Oxodecanoyl-[acp] + NADPH (R04534, EC 2.3.1.-). Catalysed by fatty acid synthase, bacteria type: fas.
Step 15: (3R)-3-Hydroxydecanoyl-[acyl-carrier protein] <=> trans-Dec-2-enoyl-[acp]. (3R)-3-Hydroxydecanoyl-[acyl-carrier protein] <=> trans-Dec-2-enoyl-[acp] + H2O (R04535, EC 2.3.1.-). Catalysed by fatty acid synthase, bacteria type: fas.
Step 16: trans-Dec-2-enoyl-[acp] <=> Decanoyl-[acp]. Decanoyl-[acp] + NAD+ <=> trans-Dec-2-enoyl-[acp] + NADH + H+ (R04961, EC 2.3.1.-). Catalysed by fatty acid synthase, bacteria type: fas.
Step 17: Decanoyl-[acp] + Malonyl-[acyl-carrier protein] => 3-Oxododecanoyl-[acp]. Decanoyl-[acp] + Malonyl-[acyl-carrier protein] <=> 3-Oxododecanoyl-[acp] + CO2 + Acyl-carrier protein (R04963, EC 2.3.1.-). Catalysed by fatty acid synthase, bacteria type: fas.
Step 18: 3-Oxododecanoyl-[acp] <=> (3R)-3-Hydroxydodecanoyl-[acyl-carrier protein]. (3R)-3-Hydroxydodecanoyl-[acyl-carrier protein] + NADP+ <=> 3-Oxododecanoyl-[acp] + NADPH + H+ (R04964, EC 2.3.1.-). Catalysed by fatty acid synthase, bacteria type: fas.
Step 19: (3R)-3-Hydroxydodecanoyl-[acyl-carrier protein] <=> trans-Dodec-2-enoyl-[acp]. (3R)-3-Hydroxydodecanoyl-[acyl-carrier protein] <=> trans-Dodec-2-enoyl-[acp] + H2O (R04965, EC 2.3.1.-). Catalysed by fatty acid synthase, bacteria type: fas.
Step 20: trans-Dodec-2-enoyl-[acp] <=> Dodecanoyl-[acyl-carrier protein]. Dodecanoyl-[acyl-carrier protein] + NAD+ <=> trans-Dodec-2-enoyl-[acp] + NADH + H+ (R04724, EC 2.3.1.-). Catalysed by fatty acid synthase, bacteria type: fas.
Step 21: Dodecanoyl-[acyl-carrier protein] + Malonyl-[acyl-carrier protein] => 3-Oxotetradecanoyl-[acp]. Dodecanoyl-[acyl-carrier protein] + Malonyl-[acyl-carrier protein] <=> 3-Oxotetradecanoyl-[acp] + CO2 + Acyl-carrier protein (R04726, EC 2.3.1.-). Catalysed by fatty acid synthase, bacteria type: fas.
Step 22: 3-Oxotetradecanoyl-[acp] <=> (3R)-3-Hydroxytetradecanoyl-[acyl-carrier protein]. (3R)-3-Hydroxytetradecanoyl-[acyl-carrier protein] + NADP+ <=> 3-Oxotetradecanoyl-[acp] + NADPH + H+ (R04566, EC 2.3.1.-). Catalysed by fatty acid synthase, bacteria type: fas.
Step 23: (3R)-3-Hydroxytetradecanoyl-[acyl-carrier protein] <=> trans-Tetradec-2-enoyl-[acp]. (3R)-3-Hydroxytetradecanoyl-[acyl-carrier protein] <=> trans-Tetradec-2-enoyl-[acp] + H2O (R04568, EC 2.3.1.-). Catalysed by fatty acid synthase, bacteria type: fas.
Step 24: trans-Tetradec-2-enoyl-[acp] <=> Tetradecanoyl-[acp]. Tetradecanoyl-[acp] + NAD+ <=> trans-Tetradec-2-enoyl-[acp] + NADH + H+ (R04966, EC 2.3.1.-). Catalysed by fatty acid synthase, bacteria type: fas.
Step 25: Tetradecanoyl-[acp] + Malonyl-[acyl-carrier protein] => 3-Oxohexadecanoyl-[acp]. Tetradecanoyl-[acp] + Malonyl-[acyl-carrier protein] <=> 3-Oxohexadecanoyl-[acp] + CO2 + Acyl-carrier protein (R04968, EC 2.3.1.-). Catalysed by fatty acid synthase, bacteria type: fas.
Step 26: 3-Oxohexadecanoyl-[acp] <=> (3R)-3-Hydroxypalmitoyl-[acyl-carrier protein]. (3R)-3-Hydroxypalmitoyl-[acyl-carrier protein] + NADP+ <=> 3-Oxohexadecanoyl-[acp] + NADPH + H+ (R04543, EC 2.3.1.-). Catalysed by fatty acid synthase, bacteria type: fas.
Step 27: (3R)-3-Hydroxypalmitoyl-[acyl-carrier protein] <=> trans-Hexadec-2-enoyl-[acp]. (3R)-3-Hydroxypalmitoyl-[acyl-carrier protein] <=> trans-Hexadec-2-enoyl-[acp] + H2O (R04544, EC 2.3.1.-). Catalysed by fatty acid synthase, bacteria type: fas.
Step 28: trans-Hexadec-2-enoyl-[acp] <=> Hexadecanoyl-[acp]. Hexadecanoyl-[acp] + NAD+ <=> trans-Hexadec-2-enoyl-[acp] + NADH + H+ (R04969, EC 2.3.1.-). Catalysed by fatty acid synthase, bacteria type: fas.

Reaction sequence 2
Step 1: Acetyl-CoA <=> Malonyl-CoA. ATP + Acetyl-CoA + HCO3- <=> ADP + Orthophosphate + Malonyl-CoA (R00742, EC 6.4.1.2). Catalysed by acetyl-CoA/propionyl-CoA/long-chain acyl-CoA carboxylase, biotin carboxylase, biotin carboxyl carrier protein: accBC (CDHC01_0589).
Step 2: Malonyl-CoA => Malonyl-[acyl-carrier protein]. Malonyl-CoA + Acyl-carrier protein <=> CoA + Malonyl-[acyl-carrier protein] (R01626, EC 2.3.1.-). Catalysed by fatty acid synthase, bacteria type: fas.
Step 3: From the substrate of step 1: Acetyl-CoA => Acetyl-[acyl-carrier protein]. Acetyl-CoA + Acyl-carrier protein <=> CoA + Acetyl-[acyl-carrier protein] (R01624, EC 2.3.1.-). Catalysed by fatty acid synthase, bacteria type: fas.
Step 4: Acetyl-[acyl-carrier protein] + Malonyl-[acyl-carrier protein] => Acetoacetyl-[acp]. Reaction R04355 (fas), as in step 1 of reaction sequence 1.

Further reactions
  Hexadecanoic acid => Palmitoyl-CoA. ATP + Hexadecanoic acid + CoA <=> AMP + Palmitoyl-CoA + Diphosphate (R01280, EC 6.2.1.3). Catalysed by long-chain-fatty-acid---CoA ligase: fadD6 (CDHC01_0325), fadD7 (CDHC01_0326), fadD2 (CDHC01_1660).
  Hexadecanoyl-[acp] + Malonyl-[acyl-carrier protein] => 3-Oxostearoyl-[acp]. Hexadecanoyl-[acp] + Malonyl-[acyl-carrier protein] <=> 3-Oxostearoyl-[acp] + Acyl-carrier protein + CO2 (R07762, EC 2.3.1.-). Catalysed by fatty acid synthase, bacteria type: fas.
  3-Oxostearoyl-[acp] <=> (3R)-3-Hydroxyoctadecanoyl-[acyl-carrier protein]. 3-Oxostearoyl-[acp] + NADPH + H+ <=> (3R)-3-Hydroxyoctadecanoyl-[acyl-carrier protein] + NADP+ (R07763, EC 2.3.1.-). Catalysed by fatty acid synthase, bacteria type: fas.
  (3R)-3-Hydroxyoctadecanoyl-[acyl-carrier protein] <=> (2E)-Octadecenoyl-[acp]. (3R)-3-Hydroxyoctadecanoyl-[acyl-carrier protein] <=> (2E)-Octadecenoyl-[acp] + H2O (R07764, EC 2.3.1.-). Catalysed by fatty acid synthase, bacteria type: fas.
  (2E)-Octadecenoyl-[acp] <=> Octadecanoyl-[acyl-carrier protein]. (2E)-Octadecenoyl-[acp] + NADH + H+ <=> Octadecanoyl-[acyl-carrier protein] + NAD+ (R07765, EC 2.3.1.-). Catalysed by fatty acid synthase, bacteria type: fas.
  Hexadecanoyl-[acp] => Palmitoyl-CoA. Hexadecanoyl-[acp] + CoA <=> Palmitoyl-CoA + Acyl-carrier protein (R10700, EC 2.3.1.-). Catalysed by fatty acid synthase, bacteria type: fas.
  Long-chain fatty acid => Long-chain acyl-CoA. ATP + Long-chain fatty acid + CoA <=> AMP + Diphosphate + Long-chain acyl-CoA (R00390, EC 6.2.1.3). Catalysed by long-chain-fatty-acid---CoA ligase: fadD6, fadD7, fadD2.
  Malonyl-CoA + Acetyl-CoA => Long-chain acyl-CoA. Acetyl-CoA + n Malonyl-CoA + n NADPH + n NADH + 2n H+ <=> Long-chain acyl-CoA + n CoA + n CO2 + n NADP+ + n NAD+ + n H2O (R12328, EC 2.3.1.-). Catalysed by fatty acid synthase, bacteria type: fas.

Other genes on the map
  acpM (CDHC01_1628): acyl carrier protein [K02078]

This pathway is Fatty acid biosynthesis - Corynebacterium diphtheriae HC01.
KEGG pathway cdt00061
Class: Metabolism > Lipid metabolism

Modules complete in this genome
  beta-Oxidation, acyl-CoA synthesis (M00086)
  Fatty acid biosynthesis, elongation (M00083)
